Path2Models BMID000000142206: Glucosinolate biosynthesis
Organism: Bacillus thuringiensis HD-789
3 reactions and 3 genes.
The model assigns no subsystems; reactions are grouped by the KEGG pathway of their KEGG reaction, so a group may be only a fragment of its pathway. Arrows are two-way because the pipeline did not curate directions.

1. L-Valine:2-oxoglutarate aminotransferase, EC 2.6.1.42, 2.6.1.6
   3-methyl-2-oxobutanoate + L-glutamate ⇌ L-valine zwitterion + 2-oxoglutarate  (intracellular)
   Genes: BTF1_04685 or BTF1_06635 or BTF1_19150

2. L-Isoleucine:2-oxoglutarate aminotransferase, EC 2.6.1.42, 2.6.1.67
   2-oxoglutarate + L-isoleucine zwitterion ⇌ (S)-3-methyl-2-oxovalerate + L-glutamate  (intracellular)
   Genes: BTF1_04685 or BTF1_06635 or BTF1_19150

3. L-Leucine:2-oxoglutarate aminotransferase, EC 2.6.1.42, 2.6.1.6, 2.6.1.67
   4-methyl-2-oxopentanoate + L-glutamate ⇌ L-leucine zwitterion + 2-oxoglutarate  (intracellular)
   Genes: BTF1_04685 or BTF1_06635 or BTF1_19150

Genes: BTF1_04685, BTF1_06635, BTF1_19150